A KEGG organism pathway
Organism: Brevibacillus sp. NSP2.1 (Prokaryotes > Bacteria > Bacilli > Brevibacillus)
The steps and any description are KEGG's general ones. This genome's genes are matched to them by orthology.
Only part of this genome's gene assignments is listed here.

## Reactions
- trans-Hexadec-2-enoyl-CoA <=> (S)-3-Hydroxyhexadecanoyl-CoA. (S)-3-Hydroxyhexadecanoyl-CoA <=> trans-Hexadec-2-enoyl-CoA + H2O (R04738, EC 4.2.1.17). Catalysed by enoyl-CoA hydratase: M655_004430.
- 3-Oxopalmitoyl-CoA <=> Tetradecanoyl-CoA + Acetyl-CoA. Tetradecanoyl-CoA + Acetyl-CoA <=> CoA + 3-Oxopalmitoyl-CoA (R03991, EC 2.3.1.16). Catalysed by acetyl-CoA acyltransferase: M655_005055.
- trans-Tetradec-2-enoyl-CoA <=> (S)-3-Hydroxytetradecanoyl-CoA. (S)-3-Hydroxytetradecanoyl-CoA <=> trans-Tetradec-2-enoyl-CoA + H2O (R04740, EC 4.2.1.17). Catalysed by enoyl-CoA hydratase: M655_004430.
- 3-Oxotetradecanoyl-CoA <=> Lauroyl-CoA + Acetyl-CoA. Lauroyl-CoA + Acetyl-CoA <=> CoA + 3-Oxotetradecanoyl-CoA (R03858, EC 2.3.1.16). Catalysed by acetyl-CoA acyltransferase: M655_005055.
- 2-trans-Dodecenoyl-CoA <=> (S)-3-Hydroxydodecanoyl-CoA. (S)-3-Hydroxydodecanoyl-CoA <=> 2-trans-Dodecenoyl-CoA + H2O (R04170, EC 4.2.1.17). Catalysed by enoyl-CoA hydratase: M655_004430.
- 3-Oxododecanoyl-CoA <=> Decanoyl-CoA + Acetyl-CoA. Decanoyl-CoA + Acetyl-CoA <=> CoA + 3-Oxododecanoyl-CoA (R04742, EC 2.3.1.16). Catalysed by acetyl-CoA acyltransferase: M655_005055.
- trans-Dec-2-enoyl-CoA <=> (S)-Hydroxydecanoyl-CoA. (S)-Hydroxydecanoyl-CoA <=> trans-Dec-2-enoyl-CoA + H2O (R04744, EC 4.2.1.17). Catalysed by enoyl-CoA hydratase: M655_004430.
- 3-Oxodecanoyl-CoA <=> Octanoyl-CoA + Acetyl-CoA. Octanoyl-CoA + Acetyl-CoA <=> CoA + 3-Oxodecanoyl-CoA (R03778, EC 2.3.1.16). Catalysed by acetyl-CoA acyltransferase: M655_005055.
- trans-Oct-2-enoyl-CoA <=> (S)-3-Hydroxyoctanoyl-CoA. (S)-3-Hydroxyoctanoyl-CoA <=> trans-Oct-2-enoyl-CoA + H2O (R04746, EC 4.2.1.17). Catalysed by enoyl-CoA hydratase: M655_004430.
- 3-Oxooctanoyl-CoA <=> Hexanoyl-CoA + Acetyl-CoA. Hexanoyl-CoA + Acetyl-CoA <=> CoA + 3-Oxooctanoyl-CoA (R04747, EC 2.3.1.16). Catalysed by acetyl-CoA acyltransferase: M655_005055.
- Hexanoyl-CoA => trans-Hex-2-enoyl-CoA. Hexanoyl-CoA + FAD <=> trans-Hex-2-enoyl-CoA + FADH2 (R04751, EC 1.3.8.1). Catalysed by butyryl-CoA dehydrogenase: M655_002450.
- trans-Hex-2-enoyl-CoA <=> (S)-Hydroxyhexanoyl-CoA. (S)-Hydroxyhexanoyl-CoA <=> trans-Hex-2-enoyl-CoA + H2O (R04749, EC 4.2.1.17). Catalysed by enoyl-CoA hydratase: M655_004430.
- 3-Oxohexanoyl-CoA <=> Butanoyl-CoA + Acetyl-CoA. Acetyl-CoA + Butanoyl-CoA <=> CoA + 3-Oxohexanoyl-CoA (R01177, EC 2.3.1.16, 2.3.1.9). Catalysed by acetyl-CoA C-acetyltransferase: M655_002645, M655_016640, M655_019190; acetyl-CoA acyltransferase: M655_005055.
- Butanoyl-CoA => Crotonoyl-CoA. Butanoyl-CoA + FAD <=> FADH2 + Crotonoyl-CoA (R01175, EC 1.3.8.1). Catalysed by butyryl-CoA dehydrogenase: M655_002450.
- Crotonoyl-CoA <=> (S)-3-Hydroxybutanoyl-CoA. (S)-3-Hydroxybutanoyl-CoA <=> Crotonoyl-CoA + H2O (R03026, EC 4.2.1.17). Catalysed by enoyl-CoA hydratase: M655_004430.
- Acetoacetyl-CoA <=> Acetyl-CoA. 2 Acetyl-CoA <=> CoA + Acetoacetyl-CoA (R00238, EC 2.3.1.16, 2.3.1.9). Catalysed by acetyl-CoA C-acetyltransferase: M655_002645, M655_016640, M655_019190; acetyl-CoA acyltransferase: M655_005055.
- Hexadecanoic acid <=> Palmitoyl-CoA. ATP + Hexadecanoic acid + CoA <=> AMP + Palmitoyl-CoA + Diphosphate (R01280, EC 6.2.1.3). Catalysed by long-chain-fatty-acid---CoA ligase: M655_019180, M655_021090.
- Primary alcohol <=> Aldehyde. Primary alcohol + NAD+ <=> Aldehyde + NADH + H+ (R00623, EC 1.1.1.1). Catalysed by alcohol dehydrogenase, propanol-preferring: adhP (M655_006180).
- Aldehyde <=> Fatty acid. Aldehyde + NAD+ + H2O <=> Fatty acid + NADH + H+ (R00631, EC 1.2.1.3). Catalysed by aldehyde dehydrogenase (NAD+): M655_023640.

Name of this pathway: Fatty acid degradation - Brevibacillus sp. NSP2.1
KEGG pathway brep00071
Class: Metabolism > Lipid metabolism

## Modules complete in this genome
- beta-Oxidation, acyl-CoA synthesis (M00086)
